agita_genomic (mishakula-group/Dechloromonas_agitata_GSM): guanosine nucleotides degradation II
Organism: an organism or community that the file does not name
15 reactions and 1 gene.

1. Adenosine 5'-monophosphate phosphohydrolase, EC 3.1.3.5
   H2O-c0 + AMP-c0 → Phosphate-c0 + Adenosine-c0  (cytosol)
   Genes: NZ_KI912532_1_2383182_2383916

2. Cytidine-5'-monophosphate phosphohydrolase, EC 3.1.3.5
   H2O-c0 + CMP-c0 → Phosphate-c0 + Cytidine-c0  (cytosol)
   Genes: NZ_KI912532_1_2383182_2383916

3. Uridine 5'-monophosphate phosphohydrolase, EC 3.1.3.5
   H2O-c0 + UMP-c0 → Phosphate-c0 + Uridine-c0  (cytosol)
   Genes: NZ_KI912532_1_2383182_2383916

4. Inosine 5'-monophosphate phosphohydrolase, EC 3.1.3.5
   H2O-c0 + IMP-c0 → Phosphate-c0 + Inosine-c0  (cytosol)
   Genes: NZ_KI912532_1_2383182_2383916

5. Guanosine 5'-monophosphate phosphohydrolase, EC 3.1.3.5
   H2O-c0 + GMP-c0 → Phosphate-c0 + Guanosine-c0  (cytosol)
   Genes: NZ_KI912532_1_2383182_2383916

6. Thymidylate 5'-phosphohydrolase, EC 3.1.3.5
   H2O-c0 + dTMP-c0 → Phosphate-c0 + Thymidine-c0  (cytosol)
   Genes: NZ_KI912532_1_2383182_2383916

7. 2'-Deoxycytidine 5'-monophosphate phosphohydrolase, EC 3.1.3.5
   H2O-c0 + dCMP-c0 → Phosphate-c0 + Deoxycytidine-c0  (cytosol)
   Genes: NZ_KI912532_1_2383182_2383916

8. 2'-Deoxyguanosine 5'-monophosphate phosphohydrolase, EC 3.1.3.5
   H2O-c0 + dGMP-c0 → Phosphate-c0 + Deoxyguanosine-c0  (cytosol)
   Genes: NZ_KI912532_1_2383182_2383916

9. 2'-Deoxyadenosine 5'-monophosphate phosphohydrolase, EC 3.1.3.5
   H2O-c0 + dAMP-c0 → Phosphate-c0 + Deoxyadenosine-c0  (cytosol)
   Genes: NZ_KI912532_1_2383182_2383916

10. 2'-Deoxyuridine 5'-monophosphate phosphohydrolase, EC 3.1.3.5
   H2O-c0 + dUMP-c0 → Phosphate-c0 + Deoxyuridine-c0  (cytosol)
   Genes: NZ_KI912532_1_2383182_2383916

11. Nicotinamide ribonucleotide phosphohydrolase, EC 3.1.3.5
   H2O-c0 + Nicotinamide ribonucleotide-c0 → Phosphate-c0 + N-Ribosylnicotinamide-c0  (cytosol)
   Genes: NZ_KI912532_1_2383182_2383916

12. Xanthosine 5'-phosphate phosphohydrolase, EC 3.1.3.5
   H2O-c0 + XMP-c0 → Phosphate-c0 + Xanthosine-c0  (cytosol)
   Genes: NZ_KI912532_1_2383182_2383916

13. Nicotinate D-ribonucleotide phosphohydrolase, EC 3.1.3.5
   H2O-c0 + Nicotinate ribonucleotide-c0 → Phosphate-c0 + Nicotinate D-ribonucleoside-c0  (cytosol)
   Genes: NZ_KI912532_1_2383182_2383916

14. 5'-ribonucleotide phosphohydrolase, EC 3.1.3.5
   H2O-c0 + 5'-Ribonucleotide → Phosphate-c0 + H+-c0 + Ribonucleoside  (cytosol)
   Genes: NZ_KI912532_1_2383182_2383916

15. 5'-nucleotidase (dIMP), EC 3.1.3.5
   H2O-c0 + dIMP-c0 → Phosphate-c0 + Deoxyinosine-c0  (cytosol)
   Genes: NZ_KI912532_1_2383182_2383916